One subsystem of AGORA2 Salmonella enterica subsp enterica serovar Agona str 22 H 04, a genome-scale metabolic model of Salmonella enterica subsp enterica serovar Agona str 22 H 04, version 2.01: 36 reactions and 30 genes.

- ATP + Cobinamide + H+ ⇌ Adenosyl cobinamide + triphosphate(5-) in the cytosol. Cobinamide adenyltransferase (EC 2.5.1.17), encoded by SA22_RS18320. MetaNetX MNXR81868.
- Adenosyl cobinamide + ATP → Adenosyl cobinamide phosphate + ADP + H+ in the cytosol. Adenosyl cobinamide kinase (EC 2.7.1.156), encoded by SA22_RS22685 or (WP_000951827.1 or SA22_RS08845). MetaNetX MNXR81559.
- Adenosyl cobinamide phosphate + GTP + H+ → Adenosine-GDP-cobinamide + Diphosphate in the cytosol. Adenosyl cobinamide phosphate guanyltransferase (EC 2.7.1.156), encoded by 1265618.3.3473_35.peg. MetaNetX MNXR356.
- Adenosine-GDP-cobinamide + N1-(alpha-D-ribosyl)-5,6-dimethylbenzimidazole → Adenosylcobalamin + GMP + H+ in the cytosol. Adenosylcobalamin 5-phosphate synthase (EC 3.1.3.73), encoded by 1265618.3.3474_37.peg. MetaNetX MNXR81563.
- Adenosyl cobinamide + GTP → Adenosyl cobinamide phosphate + GDP + H+ in the cytosol. Adenosyl cobinamide kinase (GTP) (EC 2.7.1.156), encoded by SA22_RS22685 or (WP_000951827.1 or SA22_RS08845). MetaNetX MNXR85460.
- 2 Cob(I)alamin + H+ + NAD+ ⇌ 2 Cob(II)alamin + NADH in the cytosol. NADH cobIIalamin oxidoreductase (EC 1.16.1.4), encoded by SA22_RS22510. MetaNetX MNXR84736.
- S-Adenosyl-L-methionine + cobalt-precorrin 3 → S-Adenosyl-L-homocysteine + cobalt-precorrin 4 in the cytosol. precorrin-3B C17-methyltransferase (EC 2.1.1.131), encoded by 1265618.3.3463_9.peg or 1265618.3.3464_9.peg. MetaNetX MNXR68567.
- S-Adenosyl-L-methionine + Precorrin 1 ⇌ S-Adenosyl-L-homocysteine + dihydrosirohydrochlorin in the cytosol. S adenosyl L methionine precorrin 1 C methyltransferase, encoded by SA22_RS15195. MetaNetX MNXR6043.
- S-Adenosyl-L-methionine + Uroporphyrinogen III ⇌ S-Adenosyl-L-homocysteine + H+ + Precorrin 1 in the cytosol. S adenosyl L methionine uroporphyrinogen III C methyltransferase, encoded by SA22_RS15195. MetaNetX MNXR5475.
- S-Adenosyl-L-methionine + dihydrosirohydrochlorin → S-Adenosyl-L-homocysteine + H+ + Precorrin 3 A in the cytosol. precorrin-2 C20-methyltransferase (EC 2.1.1.130), encoded by 1265618.3.3467.peg. MetaNetX MNXR4115.
- dihydrosirohydrochlorin + NAD+ → H+ + NADH + sirohydrochlorin in the cytosol. sirohydrochlorin dehydrogenase (NAD) (EC 1.3.1.76, 2.1.1.107), encoded by 1265618.3.1810_1.peg or 1265618.3.1810_1.peg. MetaNetX MNXR69898.
- Co2+ + sirohydrochlorin → cobalt-precorrin 2 + H+ in the cytosol. sirohydrochlorin cobaltochelatase, irreversible (EC 4.99.1.3), encoded by 1265618.3.3466_3.peg. MetaNetX MNXR85382.
- Fe2+ + sirohydrochlorin → 3 H+ + Siroheme in the cytosol. sirohydrochlorin ferrochelatase (EC 2.1.1.107, 1.3.1.76, 4.99.1.4), encoded by SA22_RS15195 or SA22_RS22650. MetaNetX MNXR69900.
- S-Adenosyl-L-methionine + cobalt-precorrin 4 → S-Adenosyl-L-homocysteine + cobalt-precorrin 5 + H+ in the cytosol. precorrin-4 C11-methyltransferase (EC 2.1.1.133), no gene assigned. MetaNetX MNXR68568.
- S-Adenosyl-L-methionine + cobalt-precorrin 5 + H2O → Acetaldehyde + S-Adenosyl-L-homocysteine + cobalt-precorrin 6 + H+ in the cytosol. precorrin-5 C1-methyltransferase (EC 2.1.1.-), no gene assigned. MetaNetX MNXR68569.
- cobalt-precorrin 6 + H+ + NADPH → cobalt-dihydro-precorrin 6 + NADP+ in the cytosol. precorrin-6A reductase (EC 1.3.1.54), encoded by 1265618.3.3465_15.peg. MetaNetX MNXR82030.
- 2 S-Adenosyl-L-methionine + cobalt-dihydro-precorrin 6 → 2 S-Adenosyl-L-homocysteine + CO2 + cobalt-precorrin 8 + H+ in the cytosol. precorrin-6Y C5,15-methyltransferase (decarboxylating) (EC 2.1.1.132), encoded by 1265618.3.3460.peg. MetaNetX MNXR71639.
- cobalt-precorrin 8 ⇌ Cobyrinate in the cytosol. precorrin-8X methylmutase (EC 5.4.1.2), encoded by 1265618.3.3458_24.peg. MetaNetX MNXR82041.
- 2 ATP + Cobyrinate + 2 L-glutamine + H2O → 2 ADP + Cob(II)yrinate a,c diamide + 2 L-glutamate + H+ + Diphosphate in the cytosol. Cob(II)yrinate a,c-diamide synthase (glutamine-hydrolysing) (EC 6.3.1.-), encoded by 1265618.3.3456_27.peg. MetaNetX MNXR82083.
- 2 Cob(II)yrinate a,c diamide + NADH → 2 Cob(I)yrinate a,c diamide + H+ + NAD+ in the cytosol. cob(II)yrinic acid a,c-diamide reductase (EC 1.16.8.1), no gene assigned. MetaNetX MNXR71302.
- ATP + Cob(I)yrinate a,c diamide + H+ → Adenosyl cobyrinate diamide + triphosphate(5-) in the cytosol. cob(I)yrinic acid a,c-diamide adenosyltransferase (EC 2.5.1.17), encoded by 1265618.3.2515_31.peg or 1265618.3.3441_31.peg. MetaNetX MNXR82082.
- Adenosyl cobyrinate diamide + 4 ATP + 4 L-glutamine + 4 H2O → adenosyl-cobyric acid + 4 ADP + 4 L-glutamate + 4 H+ + 4 phosphate in the cytosol. adenosylcobyric acid synthase (glutamine-hydrolysing) (EC 6.3.5.10), encoded by 1265618.3.3472.peg. MetaNetX MNXR81554.
- adenosyl-cobyric acid + 1-Aminopropan-2-ol + ATP → Adenosyl cobinamide + ADP + H+ + phosphate in the cytosol. adenosylcobinamide-phosphate synthase (EC 6.3.1.10), encoded by 1265618.3.3157.peg. MetaNetX MNXR81553.
- adenosyl-cobyric acid + D-1-Aminopropan-2-ol O-phosphate + ATP → Adenosyl cobinamide phosphate + ADP + H+ + phosphate in the cytosol. adenosylcobinamide-phosphate synthase (EC 6.3.1.10), encoded by 1265618.3.3457.peg. MetaNetX MNXR469.
- S-Adenosyl-L-methionine + Cobalt-precorrin-5b → S-Adenosyl-L-homocysteine + cobalt-precorrin 6 in the cytosol. Precorrin-5 C1-methyltransferase, step 2, encoded by 1265618.3.3459_13.peg. MetaNetX MNXR71638.
- 2 S-Adenosyl-L-methionine + Coproporphyrinogen III → 2 CO2 + 2 5-Deoxyadenosine + 2 L-methionine + Protoporphyrinogen IX in the cytosol. Oxygen Independent coproporphyrinogen-III oxidase (EC 1.3.99.22), encoded by SA22_RS23335. MetaNetX MNXR1273.
- 3 Fumarate + Protoporphyrinogen IX → Protoporphyrin + 3 Succinate in the cytosol. protoporphyrinogen oxidase (anaerobic) (EC 1.3.3.4), encoded by SA22_RS26025. MetaNetX MNXR69778.
- ATP + L-threonine → ADP + H+ + L-Threonine O-3-phosphate in the cytosol. L threonine kinase (EC 2.7.1.177), no gene assigned. MetaNetX MNXR27465.
- H+ + L-Threonine O-3-phosphate → D-1-Aminopropan-2-ol O-phosphate + CO2 in the cytosol. threonine-phosphate decarboxylase (EC 4.1.1.81), encoded by 1265618.3.975.peg. MetaNetX MNXR5061.
- S-Adenosyl-L-methionine + Precorrin 3B → S-Adenosyl-L-homocysteine + 3 H+ + Precorrin 4 in the cytosol. precorrin-3B C17-methyltransferase (EC 2.1.1.131), encoded by 1265618.3.3463_9.peg or 1265618.3.3464_9.peg. MetaNetX MNXR4114.
- S-Adenosyl-L-methionine + Precorrin 4 → S-Adenosyl-L-homocysteine + H+ + Precorrin 5 in the cytosol. precorrin-4 C11-methyltransferase (EC 2.1.1.133), encoded by 1265618.3.3462.peg. MetaNetX MNXR4113.
- H+ + NADPH + Precorrin 6A → NADP+ + Precorrin 6B in the cytosol. precorrin-6A reductase (EC 1.3.1.54), encoded by 1265618.3.3465_15.peg. MetaNetX MNXR83575.
- 2 S-Adenosyl-L-methionine + Precorrin 6B → 2 S-Adenosyl-L-homocysteine + CO2 + 2 H+ + Precorrin 8 in the cytosol. precorrin-6Y C5,15-methyltransferase (decarboxylating) (EC 2.1.1.132), encoded by 1265618.3.3461_17.peg. MetaNetX MNXR82040.
- H+ + Precorrin 8 → Hydrogenobyrinate in the cytosol. precorrin-8X methylmutase (EC 5.4.1.2), encoded by 1265618.3.3458_24.peg. MetaNetX MNXR83577.
- 2 ATP + 2 L-glutamine + H2O + Hydrogenobyrinate → 2 ADP + 2 L-glutamate + H+ + Hydrogenobyrinate a,c diamide + Diphosphate in the cytosol. Hydrogenobyrinate  <=> Hydrogenobyrinate a,c diamide (EC 6.3.5.9, 6.3.5.11), encoded by 1265618.3.3456_27.peg. MetaNetX MNXR69835.
- N1-(5-Phospho-alpha-D-ribosyl)-5,6-dimethylbenzimidazole + H2O → phosphate + N1-(alpha-D-ribosyl)-5,6-dimethylbenzimidazole in the cytosol. alpha-ribazole 5-phosphate phosphatase (EC 3.1.3.-), encoded by SA22_RS11345. MetaNetX MNXR4671.

Genes: 1265618.3.3473_35.peg, 1265618.3.3157.peg, 1265618.3.3457.peg, 1265618.3.3472.peg, SA22_RS22685, WP_000951827.1, SA22_RS08845, 1265618.3.3474_37.peg, SA22_RS18320, SA22_RS22510, 1265618.3.3463_9.peg, 1265618.3.3464_9.peg, 1265618.3.3459_13.peg, 1265618.3.3460.peg, 1265618.3.3465_15.peg, 1265618.3.3458_24.peg, SA22_RS23335, 1265618.3.2515_31.peg, 1265618.3.3441_31.peg, 1265618.3.3456_27.peg, SA22_RS15195, 1265618.3.3462.peg, 1265618.3.3467.peg, 1265618.3.3461_17.peg, SA22_RS26025, SA22_RS11345, 1265618.3.3466_3.peg, 1265618.3.1810_1.peg, SA22_RS22650, 1265618.3.975.peg

Subsystem: Vitamin B12 metabolism